# Degradation of aromatic compounds - Nocardiopsis eucommiae
KEGG pathway nec01220
Organism: Nocardiopsis eucommiae (Prokaryotes > Bacteria > Actinomycetota > Nocardiopsis)
Projected from a reference pathway through KEGG orthologs, so not all of it need apply to this organism.
Class: Pathway map

Microorganisms are known to be capable of degrading diverse chemical substances including man-made chemicals in the environment that are mostly aromatic compounds. This diagram illustrates combination patterns of reaction modules for biodegradation of aromatic compounds, consisting of three main types of ring dihydroxylation modules, followed by meta- or ortho-cleavage modules, together with an optional preprocessing module for converting methyl group to carboxyl group on the aromatic ring.

Reactions
trans-Cinnamate => cis-3-(3-Carboxyethenyl)-3,5-cyclohexadiene-1,2-diol. trans-Cinnamate + Oxygen + NADH + H+ <=> cis-3-(3-Carboxyethenyl)-3,5-cyclohexadiene-1,2-diol + NAD+ (R06783, EC 1.14.12.19). Catalysed by 3-phenylpropionate/trans-cinnamate dioxygenase ferredoxin component: KGD82_09930.
trans-3-Hydroxycinnamate => trans-2,3-Dihydroxycinnamate. trans-3-Hydroxycinnamate + Oxygen + NADH + H+ <=> trans-2,3-Dihydroxycinnamate + H2O + NAD+ (R06787, EC 1.14.13.127). Catalysed by 3-(3-hydroxy-phenyl)propionate hydroxylase: KGD82_12480.
p-Tolualdehyde => Toluate. p-Tolualdehyde + NADP+ + H2O <=> Toluate + NADPH + H+ (R05289, EC 1.2.1.28). Catalysed by benzaldehyde dehydrogenase (NAD): KGD82_14380.
2-Methylbenzaldehyde => o-Toluate. 2-Methylbenzaldehyde + NADP+ + H2O <=> o-Toluate + NADPH + H+ (R05663, EC 1.2.1.28). Catalysed by benzaldehyde dehydrogenase (NAD): KGD82_14380.
3-Methylbenzaldehyde => m-Methylbenzoate. 3-Methylbenzaldehyde + NADP+ + H2O <=> m-Methylbenzoate + NADPH + H+ (R05664, EC 1.2.1.28). Catalysed by benzaldehyde dehydrogenase (NAD): KGD82_14380.
2-Oxo-2,3-dihydrofuran-5-acetate => 3-Oxoadipate. 2-Oxo-2,3-dihydrofuran-5-acetate + H2O <=> 3-Oxoadipate (R02991, EC 3.1.1.24). Catalysed by 3-oxoadipate enol-lactonase: KGD82_00930; 3-oxoadipate enol-lactonase / 4-carboxymuconolactone decarboxylase: pcaD (KGD82_14795).
Benzaldehyde => Benzoate. Benzaldehyde + NAD+ + H2O <=> Benzoate + NADH + H+ (R01419, EC 1.2.1.28). Catalysed by benzaldehyde dehydrogenase (NAD): KGD82_14380.
3-Carboxy-cis,cis-muconate => 2-Carboxy-2,5-dihydro-5-oxofuran-2-acetate. 2-Carboxy-2,5-dihydro-5-oxofuran-2-acetate <=> 3-Carboxy-cis,cis-muconate (R03307, EC 5.5.1.2). Catalysed by 3-carboxy-cis,cis-muconate cycloisomerase: pcaB (KGD82_14800).
2-Carboxy-2,5-dihydro-5-oxofuran-2-acetate => 2-Oxo-2,3-dihydrofuran-5-acetate. 2-Carboxy-2,5-dihydro-5-oxofuran-2-acetate <=> 2-Oxo-2,3-dihydrofuran-5-acetate + CO2 (R03470, EC 4.1.1.44). Catalysed by 3-oxoadipate enol-lactonase / 4-carboxymuconolactone decarboxylase: pcaD.
3-Hydroxybenzaldehyde => 3-Hydroxybenzoate. 3-Hydroxybenzaldehyde + NAD+ + H2O <=> 3-Hydroxybenzoate + NADH + H+ (R07667, EC 1.2.1.28). Catalysed by benzaldehyde dehydrogenase (NAD): KGD82_14380.
Adipate semialdehyde => Adipate. Adipate semialdehyde + NADP+ + H2O <=> Adipate + NADPH + H+ (R05099, EC 1.2.1.4). Catalysed by NADP-dependent aldehyde dehydrogenase: KGD82_00515.
3-(3-Hydroxyphenyl)propanoic acid => 3-(2,3-Dihydroxyphenyl)propanoate. 3-(3-Hydroxyphenyl)propanoic acid + Oxygen + NADH + H+ <=> 3-(2,3-Dihydroxyphenyl)propanoate + H2O + NAD+ (R06786, EC 1.14.13.127). Catalysed by 3-(3-hydroxy-phenyl)propionate hydroxylase: KGD82_12480.
Phenylpropanoate => cis-3-(Carboxy-ethyl)-3,5-cyclo-hexadiene-1,2-diol. Phenylpropanoate + Oxygen + NADH + H+ <=> cis-3-(Carboxy-ethyl)-3,5-cyclo-hexadiene-1,2-diol + NAD+ (R06782, EC 1.14.12.19). Catalysed by 3-phenylpropionate/trans-cinnamate dioxygenase ferredoxin component: KGD82_09930.
1-Hydroxymethylnaphthalene => 1-Naphthaldehyde. 1-Hydroxymethylnaphthalene + NAD+ <=> 1-Naphthaldehyde + NADH + H+ (R06917, EC 1.1.1.1). Catalysed by alcohol dehydrogenase, propanol-preferring: KGD82_17655.
(2-Naphthyl)methanol => 2-Naphthaldehyde. (2-Naphthyl)methanol + NAD+ <=> 2-Naphthaldehyde + NADH + H+ (R06927, EC 1.1.1.1). Catalysed by alcohol dehydrogenase, propanol-preferring: KGD82_17655.
